A KEGG organism pathway
Organism: Wolbachia endosymbiont of Culex quinquefasciatus Pel (Prokaryotes > Bacteria > Alphaproteobacteria > Wolbachia)
Projected from a reference pathway through KEGG orthologs, so not all of it need apply to this organism.

Genes
  recJ (WP0630): single-stranded-DNA-specific exonuclease RecJ [K07462; EC 3.1.-.-]
  ssb (WP0815): single-strand binding protein [K03111]
  recF (WP0901): recF protein [K03629]
  WP0359: recO-related protein [K03584]
  recR (WP0769): recombination protein RecR [K06187]
  recA (WP0932): recA protein [K03553]
  ruvA (WP0988): Holliday junction DNA helicase RuvA [K03550]
  ruvB (WP0987): Holliday junction DNA helicase RuvB [K03551; EC 5.6.2.4]
  ruvC (WP1146): crossover junction endodeoxyribonuclease RuvC [K01159; EC 3.1.21.10]
  recG (WP0482): ATP-dependent DNA helicase RecG [K03655; EC 5.6.2.4]
  dnaE (WP0658): DNA polymerase III, alpha subunit [K02337; EC 2.7.7.7]
  dnaN (WP0934): DNA polymerase III, beta subunit [K02338; EC 2.7.7.7]
  dnaX (WP0939): DNA polymerase III, gamma and tau subunits [K02343; EC 2.7.7.7]
  WP0170: Putative DNA polymerase III, delta subunit [K02340; EC 2.7.7.7]
  WP0132: Putative DNA polymerase III, gamma/tau subunits [K02341; EC 2.7.7.7]
  dnaQ (WP1086): DNA polymerase III, epsilon subunit [K02342; EC 2.7.7.7]
  priA (WP0766): primosomal protein N [K04066; EC 5.6.2.4]

This pathway is Homologous recombination - Wolbachia endosymbiont of Culex quinquefasciatus Pel.
KEGG pathway wpi03440
Class: Genetic Information Processing > Replication and repair
